Path2Models BMID000000142032: Aminobenzoate degradation
Organism: Rhodobacter sphaeroides (strain ATCC 17025 / ATH 2.4.3)
5 reactions and 6 genes.
The model assigns no subsystems; reactions are grouped by the KEGG pathway of their KEGG reaction, so a group may be only a fragment of its pathway. Arrows are two-way because the pipeline did not curate directions.

1. (S)-3-Hydroxybutanoyl-CoA hydro-lyase (MNXR1863_i), EC 4.2.1.-, 4.2.1.116, 4.2.1.17, 4.2.1.55
   H2O + crotonoyl-CoA(4-) ⇌ (S)-3-hydroxybutanoyl-CoA(4-)  (intracellular)
   Genes: Rsph17025_2296 or Rsph17025_2591 or MetaCyc_GHE1_1130_MONOMER
   KEGG R03026

2. Parathion,reduced-flavoprotein:oxygen oxidoreductase (MNXR59817_i), EC 1.14.14.1
   H2O + an oxidized flavoprotein + paraoxon + sulfur ⇌ a reduced flavoprotein + parathion + dioxygen  (intracellular)
   Genes: Rsph17025_0342
   KEGG R05259

3. Anthranilate,NADH:oxygen oxidoreductase (1,2-hydroxylating, deaminating, decarboxylating) (MNXR6101_i), EC 1.14.12.1
   3 H(+) + NADH(2-) + anthranilate + dioxygen ⇌ CO(2) + NH4(+) + catechol + NAD(+)  (intracellular)
   Genes: Rsph17025_3006
   KEGG R00823

4. Anthranilate,NADPH:oxygen oxidoreductase (1,2-hydroxylating, deaminating, decarboxylating) (MNXR5836_i), EC 1.14.12.1
   3 H(+) + anthranilate + dioxygen + NADPH ⇌ CO(2) + NH4(+) + catechol + NADP(+)  (intracellular)
   Genes: Rsph17025_3006
   KEGG R00825

5. Acylamide aminohydrolase (MNXR9831_i), EC 3.5.1.13, 3.5.1.4, 3.5.5.1
   H2O + benzamide ⇌ NH4(+) + benzoate  (intracellular)
   Genes: Rsph17025_2842
   KEGG R05590

Genes: Rsph17025_2296, Rsph17025_2591, MetaCyc_GHE1_1130_MONOMER, Rsph17025_0342, Rsph17025_3006, Rsph17025_2842